Organism: Homo sapiens
Category: Metabolic

Summary:
A triglyceride (TG, triacylglycerol, TAG, or triacylglyceride) is an ester derived from glycerol and three fatty acids. Triglycerides are the main constituents of body fat in humans and other animals, as well as vegetable fat. They are also present in the blood to enable the bidirectional transference of adipose fat and blood glucose from the liver, and are a major component of human skin oils. (Wikipedia) De novo biosynthesis of triglycerides is also known as the phosphatidic acid pathway, and it is mainly associated with the liver and adipose tissue. All membrane-localized enzymes are coloured dark green in the image. First, dihydroxyacetone phosphate (or glycerone phosphate) from glycolysis is used by the cytosolic enzyme glycerol-3-phosphate dehydrogenase [NAD(+)] to synthesize sn-glycerol 3-phosphate. Second, the mitochondrial outer membrane enzyme glycerol-3-phosphate acyltransferase esterifies an acyl-group to the sn-1 position of sn-glycerol 3-phosphate to form 1-acyl-sn-glycerol 3-phosphate (lysophosphatidic acid or LPA). The next three steps are localized to the endoplasmic reticulum membrane. The enzyme 1-acyl-sn-glycerol-3-phosphate acyltransferase converts LPA into phosphatidic acid (1,2-diacyl-sn-glycerol 3-phosphate) by esterifying an acyl-group to the sn-2 position of the glycerol backbone. Next, magnesium-dependent phosphatidate phosphatase catalyzes the conversion of phosphatidic acid into diacylglycerol. Last, the enzyme diacylglycerol O-acyltransferase synthesizes triacylglycerol from diacylglycerol and a fatty acyl-CoA.

Proteins:
Glycerol-3-phosphate acyltransferase 1, mitochondrial (GPAM, Q9HCL2); Glycerol-3-phosphate dehydrogenase [NAD(+)], cytoplasmic (GPD1, P21695); 1-acyl-sn-glycerol-3-phosphate acyltransferase alpha (AGPAT1, Q99943); Diacylglycerol O-acyltransferase 1 (DGAT1, O75907); Phosphatidate phosphatase LPIN1 (LPIN1, Q14693)

Metabolites:
Coenzyme A; DG(14:1(9Z)/20:1(11Z)/0:0); Dihydroxyacetone phosphate; Erucoyl-CoA; Glycerol 3-phosphate; Gondoyl-CoA; Hydrogen Ion; LPA(14:1(9Z)/0:0); Myristoleoyl-CoA; NAD; NADH; PA(14:1(9Z)/20:1(11Z)); Phosphate; TG(14:1(9Z)/20:1(11Z)/22:1(13Z)); Water

Steps:
1. NADH + Dihydroxyacetone phosphate + Hydrogen Ion => NAD + Glycerol 3-phosphate; catalyst: Glycerol-3-phosphate dehydrogenase [NAD(+)], cytoplasmic (GPD1)
2. Myristoleoyl-CoA + Glycerol 3-phosphate => Coenzyme A + LPA(14:1(9Z)/0:0); catalyst: Glycerol-3-phosphate acyltransferase 1, mitochondrial (GPAM)
3. Gondoyl-CoA + LPA(14:1(9Z)/0:0) => Coenzyme A + PA(14:1(9Z)/20:1(11Z)); catalyst: 1-acyl-sn-glycerol-3-phosphate acyltransferase alpha (AGPAT1)
4. Water + PA(14:1(9Z)/20:1(11Z)) => DG(14:1(9Z)/20:1(11Z)/0:0) + Phosphate; catalyst: Phosphatidate phosphatase LPIN1 (LPIN1)
5. DG(14:1(9Z)/20:1(11Z)/0:0) + Erucoyl-CoA => Coenzyme A + TG(14:1(9Z)/20:1(11Z)/22:1(13Z)); catalyst: Diacylglycerol O-acyltransferase 1 (DGAT1)

Linked pathways:
Glycolysis via Dihydroxyacetone phosphate

References:
PMID 18238778, PMID 21873652, PMID 16214399, PMID 8944226, PMID 24549054, PMID 7772607, PMID 14702039, PMID 17974005

Pathway: De Novo Triacylglycerol Biosynthesis TG(14:1(9Z)/20:1(11Z)/22:1(13Z)) (SMP0020865, PW021740)